One subsystem of kaleta_new (LewisLabUCSD/celegans_reconciliation), a genome-scale metabolic model of Caenorhabditis elegans: 4 reactions and 2 genes.

1. Inorganic pyrophosphatase, EC 3.6.1.1
   H2O + Diphosphate <-> 2 Phosphate + H+  (nucleus)
   Genes: lhpp-1
   Note: Synonyms: Diphosphate phosphohydrolase, Pyrophosphate phosphohydrolase, Inorganic diphosphatase
proteins: C13C4.4
citations:

2. Inorganic pyrophosphatase, EC 3.6.1.1
   H2O + Diphosphate <-> 2 Phosphate + H+  (mitochondrion)
   Genes: (lhpp-1) or (pyp-1)
   Note: Synonyms: Diphosphate phosphohydrolase, Pyrophosphate phosphohydrolase, Inorganic diphosphatase
proteins: C13C4.4, C47E12.4
citations:

3. Inorganic pyrophosphatase, EC 3.6.1.1
   H2O + Diphosphate <-> 2 Phosphate + H+  (cytosol)
   Genes: (lhpp-1) or (pyp-1)
   Note: Synonyms: Diphosphate phosphohydrolase, Pyrophosphate phosphohydrolase, Inorganic diphosphatase
proteins: C13C4.4, C47E12.4
citations:

4. Triphosphatase, EC 3.6.1.25
   H2O + Inorganic triphosphate <-> Phosphate + Diphosphate  (cytosol)
   Note: Synonyms: none
citations:

Subsystem: triphosphate pathway